Path2Models BMID000000140903: Fructose and mannose metabolism
Organism: Desulfotomaculum ruminis (strain ATCC 23193 / DSM 2154 / NCIB 8452 / DL)
17 reactions and 23 genes.
The model assigns no subsystems; reactions are grouped by the KEGG pathway of their KEGG reaction, so a group may be only a fragment of its pathway. Arrows are two-way because the pipeline did not curate directions.

reaction | equation | compartment | EC | gene rule | PMID
D-fructose-1,6-bisphosphate D-glyceraldehyde-3-phosphate-lyase (glycerone-phosphate-forming) | D-fructofuranose 1,6-bisphosphate(4-) ⇌ D-glyceraldehyde 3-phosphate + glycerone phosphate | intracellular | 4.1.2.13 | Desru_3142 or Desru_3713 | -
D-glyceraldehyde-3-phosphate aldose-ketose-isomerase | glycerone phosphate ⇌ D-glyceraldehyde 3-phosphate | intracellular | 5.3.1.1 | Desru_3597 or MetaCyc_GCNL_3857_MONOMER | -
D-Fructose 1-phosphate D-glyceraldehyde-3-phosphate-lyase | D-glyceraldehyde + glycerone phosphate ⇌ D-fructofuranose 1-phosphate(2-) | intracellular | 4.1.2.13 | Desru_3142 or Desru_3713 | -
ATP:D-fructose-1-phosphate 6-phosphotransferase | H(+) + D-fructofuranose 1,6-bisphosphate(4-) + ADP ⇌ ATP + D-fructofuranose 1-phosphate(2-) | intracellular | 2.7.1.56 | MetaCyc_GCNL_4079_MONOMER | -
L-Fuculose-1-phosphate lactaldehyde-lyase | (S)-lactaldehyde + glycerone phosphate ⇌ L-fuculose 1-phosphate(2-) | intracellular | 4.1.2.17 | Desru_1790 | -
ATP:D-fructose-6-phosphate 1-phosphotransferase | H(+) + D-fructofuranose 1,6-bisphosphate(4-) + ADP ⇌ ATP + beta-D-fructofuranose 6-phosphate(2-) | intracellular | 2.7.1.11 | Desru_1354 or Desru_2175 or Desru_3861 or Desru_2666 | -
D-Fructose-1,6-bisphosphate 1-phosphohydrolase | H2O + D-fructofuranose 1,6-bisphosphate(4-) ⇌ beta-D-fructofuranose 6-phosphate(2-) + phosphate | intracellular | 3.1.3.11 | Desru_2666 or Desru_1354 or Desru_2175 or Desru_3861 or MetaCyc_GCNL_2906_MONOMER | -
ATP:D-fructose 6-phosphotransferase | H(+) + ADP + beta-D-fructofuranose 6-phosphate(2-) ⇌ beta-D-fructofuranose + ATP | intracellular | 2.7.1.1, 2.7.1.4 | Desru_0609 or Desru_3131 | -
D-Glucitol:NAD+ 2-oxidoreductase | H(+) + NADH(2-) + beta-D-fructofuranose ⇌ D-glucitol + NAD(+) | intracellular | 1.1.1.12, 1.1.1.14, 1.1.1.15, 1.1.1.9 | Desru_3134 | -
diphosphate:D-fructose-6-phosphate 1-phosphotransferase | H(+) + D-fructofuranose 1,6-bisphosphate(4-) + phosphate ⇌ diphosphate(3-) + beta-D-fructofuranose 6-phosphate(2-) | intracellular | 2.7.1.90 | Desru_1354 or Desru_2175 or Desru_2666 or Desru_3861 | -
D-mannose-6-phosphate aldose-ketose-isomerase | beta-D-fructofuranose 6-phosphate(2-) ⇌ D-mannopyranose 6-phosphate(2-) | intracellular | 5.3.1.8 | - | -
ATP:D-mannose 6-phosphotransferase | H(+) + D-mannopyranose 6-phosphate(2-) + ADP ⇌ D-mannopyranose + ATP | intracellular | 2.7.1.1, 2.7.1.7 | Desru_0609 or MetaCyc_GCNL_812_MONOMER | -
Protein-N(pai)-phosphohistidine:sugar N(pai)-phosphotransferase | 2 H(+) + D-mannopyranose 6-phosphate(2-) + Protein histidine ⇌ D-mannopyranose + Protein N(pi)-phospho-L-histidine | intracellular | 2.7.1.69 | Desru_0609 | -
D-mannose 6-phosphate 1,6-phosphomutase | alpha-D-mannose 1-phosphate(2-) ⇌ D-mannopyranose 6-phosphate(2-) | intracellular | 5.4.2.8 | Desru_1333 or Desru_3672 | -
GTP:alpha-D-mannose-1-phosphate guanylyltransferase | H(+) + GTP + alpha-D-mannose 1-phosphate(2-) ⇌ diphosphate(3-) + GDP-alpha-D-mannose | intracellular | 2.7.7.13 | Desru_1333 or Desru_2523 or Desru_3674 or MetaCyc_GCNL_2762_MONOMER or MetaCyc_GCNL_3934_MONOMER | -
GDP-mannose 4,6-hydro-lyase (GDP-4-dehydro-6-deoxy-D-mannose-forming) | H2O + GDP-4-dehydro-6-deoxy-alpha-D-mannose(2-) ⇌ GDP-alpha-D-mannose | intracellular | 4.2.1.47 | Desru_3676 or MetaCyc_GCNL_3936_MONOMER | -
GDP:D-mannose-1-phosphate guanylyltransferase | H(+) + GDP-alpha-D-mannose + phosphate ⇌ H(+) + GDP(2-) + alpha-D-mannose 1-phosphate(2-) | intracellular | 2.7.7.22 | Desru_1333 or Desru_2523 or Desru_3674 | -